Pathway: Lysine degradation - Chlamydia trachomatis F/SotonF3
KEGG pathway ctrf00310
Organism: Chlamydia trachomatis F/SotonF3 (Prokaryotes > Bacteria > Chlamydiota > Chlamydia)
Projected from a reference pathway through KEGG orthologs, so not all of it need apply to this organism.
Only part of this genome's gene assignments is listed here.
Class: Metabolism > Amino acid metabolism

## Reactions
- [Dihydrolipoyllysine-residue succinyltransferase] S-glutaryldihydrolipoyllysine => Glutaryl-CoA. Glutaryl-CoA + Enzyme N6-(dihydrolipoyl)lysine <=> CoA + [Dihydrolipoyllysine-residue succinyltransferase] S-glutaryldihydrolipoyllysine (R02571, EC 2.3.1.61). Catalysed by 2-oxoglutarate dehydrogenase E2 component (dihydrolipoamide succinyltransferase): SOTONF3_00058, SOTONF3_00420.
- Enzyme N6-(dihydrolipoyl)lysine => Enzyme N6-(lipoyl)lysine. Enzyme N6-(dihydrolipoyl)lysine + NAD+ <=> Enzyme N6-(lipoyl)lysine + NADH + H+ (R07618, EC 1.8.1.4). Catalysed by dihydrolipoyl dehydrogenase: SOTONF3_00589.
